# Base excision repair - Burkholderia thailandensis 2003015869
KEGG pathway btha03410
Organism: Burkholderia thailandensis 2003015869 (Prokaryotes > Bacteria > Betaproteobacteria > Burkholderia)
Projected from a reference pathway through KEGG orthologs, so not all of it need apply to this organism.
Class: Genetic Information Processing > Replication and repair

Genes
* DR62_2193: endonuclease III [K10773; EC 3.2.2.-, 4.2.99.18]
* DR62_783: uracil-DNA glycosylase [K03648; EC 3.2.2.27]
* DR62_1674: adenine glycosylase [K03575; EC 3.2.2.31]
* DR62_1673: formamidopyrimidine-DNA glycosylase [K10563; EC 3.2.2.23, 4.2.99.18]
* DR62_1297: DNA-3-methyladenine glycosylase [K01247; EC 3.2.2.21]
* DR62_3287: DNA-3-methyladenine glycosylase [K01247; EC 3.2.2.21]
* DR62_1081: DNA-3-methyladenine glycosidase [K01246; EC 3.2.2.20]
* DR62_3226: DNA polymerase [K21929; EC 3.2.2.27]
* DR62_1344: exodeoxyribonuclease III [K01142; EC 3.1.11.2]
* DR62_3363: exodeoxyribonuclease III [K01142; EC 3.1.11.2]
* DR62_5524: DNA polymerase I [K02335; EC 2.7.7.7]
* DR62_3324: single-stranded DNA exonuclease [K07462; EC 3.1.-.-]
* ligA (DR62_3207): NAD-dependent DNA ligase LigA [K01972; EC 6.5.1.2]
